176279.9 (emmamglass/Bacterial_Pathogens_GENRE_Database): Fatty acid biosynthesis
Organism: Staphylococcus epidermidis RP62A
42 reactions and 17 genes.
The model file names no subsystems; reactions are grouped by the subsystem or pathway that their identifiers have in BiGG, VMH, KEGG or MetaCyc, so a group may be only a fragment of its pathway.
Identifiers like ser:SERP1264 are KEGG genes, often of other species, which seem to stand in for this genome's matching genes.

1. ACCOACr (rxn38011_c), EC 6.4.1.2
   H2CO3 + ATP + Acetyl-CoA -> Malonyl-CoA + ADP + Phosphate + H+  (cytosol)
   Genes: ser:SERP1264 or ser:SERP1169 or ser:SERP1170 or ser:SERP1087 or ser:SERP1088 or ser:SERP1263

2. FabD (rxn30156_c), EC 2.3.1.39, 2.3.1.85, 2.3.1.86
   H+ + Malonyl-CoA + ACP <-> CoA + Malonyl-acyl-carrierprotein-  (cytosol)
   Genes: ser:SERP0796

3. 3-oxo-hexanoyl-[acyl-carrier protein] synthase (rxn38482_c), EC 2.3.1.179, 2.3.1.180, 2.3.1.41
   Malonyl-acyl-carrierprotein- + Butyryl-ACP <-> CO2 + 3-Oxohexanoyl-[acp] + ACP  (cytosol)
   Genes: ser:SERP0568

4. 3-Hydroxyhexanoyl-[Acyl-Carrier Protein] Reductase (rxn38484_c), EC 1.1.1.100, 2.3.1.85, 2.3.1.86
   NADP + D-3-Hydroxyhexanoyl-[acp] <-> 3-Oxohexanoyl-[acp] + NADPH  (cytosol)
   Genes: ser:SERP0201 or ftr:NE061598_06615 or ser:SERP0797 or mfun:GXM21_03100 or ser:SERP0847 or jeo:JMA_07160

5. 3-oxoacyl-[acyl-carrier-protein] synthase (rxn31276_c), EC 2.3.1.179, 2.3.1.180, 2.3.1.41
   Myristoyl-ACP + Malonyl-acyl-carrierprotein- <-> CO2 + 3-oxohexadecanoyl-acp + ACP  (cytosol)
   Genes: ser:SERP0568

6. (3R)-3-Hydroxypalmitoyl-[acyl-carrier-protein]:NADP+ oxidoreductase (rxn31257_c), EC 1.1.1.100, 2.3.1.85, 2.3.1.86
   NADP + 2 H+ + R-3-hydroxypalmitoyl-acyl-carrierprotein- <-> 3-oxohexadecanoyl-acp + NADPH  (cytosol)
   Genes: ser:SERP0201 or ftr:NE061598_06615 or ser:SERP0797 or mfun:GXM21_03100 or ser:SERP0847 or jeo:JMA_07160

7. 3-oxo-decanoyl-[acyl-carrier protein] synthase (rxn38486_c), EC 2.3.1.179, 2.3.1.180, 2.3.1.41
   Octanoyl-ACP + Malonyl-acyl-carrierprotein- <-> CO2 + 3-oxodecanoyl-acp + ACP  (cytosol)
   Genes: ser:SERP0568

8. (3R)-3-Hydroxydecanoyl-[acyl-carrier-protein]:NADP+ oxidoreductase (rxn31255_c), EC 1.1.1.100, 2.3.1.85, 2.3.1.86
   NADP + (R)-3-Hydroxydecanoyl-[acyl-carrier protein] <-> 3-oxodecanoyl-acp + NADPH + H+  (cytosol)
   Genes: ser:SERP0201 or ftr:NE061598_06615 or ser:SERP0797 or mfun:GXM21_03100 or ser:SERP0847 or jeo:JMA_07160

9. Beta-Ketoacyl-Acp Synthetase (rxn38490_c), EC 2.3.1.179, 2.3.1.180, 2.3.1.41
   Dodecanoyl-ACP + Malonyl-acyl-carrierprotein- <-> CO2 + 3-oxotetradecanoyl-acp + ACP  (cytosol)
   Genes: ser:SERP0568

10. 3-Oxo-Meristoyl-[Acyl-Carrier Protein] Reductase (rxn38492_c), EC 1.1.1.100, 2.3.1.85, 2.3.1.86
   NADP + HMA <-> 3-oxotetradecanoyl-acp + NADPH  (cytosol)
   Genes: ser:SERP0201 or ftr:NE061598_06615 or ser:SERP0797 or mfun:GXM21_03100 or ser:SERP0847 or jeo:JMA_07160

11. 3-oxo-octanoyl-[acyl-carrier protein] synthase (rxn38485_c), EC 2.3.1.179, 2.3.1.180, 2.3.1.41
   H+ + Hexanoyl-ACP + Malonyl-acyl-carrierprotein- <-> CO2 + 3-oxooctanoyl-acp + ACP  (cytosol)
   Genes: ser:SERP0568

12. (3R)-3-Hydroxyoctanoyl-[acyl-carrier-protein]:NADP+ oxidoreductase (rxn31256_c), EC 1.1.1.100, 2.3.1.85, 2.3.1.86
   NADP + (R)-3-Hydroxyoctanoyl-[acyl-carrier protein] <-> 3-oxooctanoyl-acp + NADPH + H+  (cytosol)
   Genes: ser:SERP0201 or ftr:NE061598_06615 or ser:SERP0797 or mfun:GXM21_03100 or ser:SERP0847 or jeo:JMA_07160

13. Acetoacetyl-[Acyl-Carrier Protein] Synthase (rxn37965_c), EC 2.3.1.179, 2.3.1.180, 2.3.1.41
   Acetyl-ACP + Malonyl-acyl-carrierprotein- <-> CO2 + Acetoacetyl-ACP + ACP  (cytosol)
   Genes: ser:SERP0568

14. (3R)-3-Hydroxybutanoyl-[acyl-carrier protein]:NADP+ oxidoreductase (rxn31254_c), EC 1.1.1.100, 2.3.1.85, 2.3.1.86
   NADP + (R)-3-Hydroxybutanoyl-[acyl-carrier protein] <-> Acetoacetyl-ACP + NADPH  (cytosol)
   Genes: ser:SERP0201 or ftr:NE061598_06615 or ser:SERP0797 or mfun:GXM21_03100 or ser:SERP0847 or jeo:JMA_07160

15. 3-oxo-dodecanoyl-[acyl-carrier protein] synthase (rxn38487_c), EC 2.3.1.179, 2.3.1.180, 2.3.1.41
   Decanoyl-ACP + Malonyl-acyl-carrierprotein- <-> CO2 + 3-oxododecanoyl-acp + ACP  (cytosol)
   Genes: ser:SERP0568

16. 3-Oxo-Dodecanoyl-[Acyl-Carrier Protein] Reductase (rxn38489_c), EC 1.1.1.100, 2.3.1.85, 2.3.1.86
   NADP + D-3-Hydroxydodecanoyl-[acp] <-> 3-oxododecanoyl-acp + NADPH  (cytosol)
   Genes: ser:SERP0201 or ftr:NE061598_06615 or ser:SERP0797 or mfun:GXM21_03100 or ser:SERP0847 or jeo:JMA_07160

17. 3-Oxoacyl-[Acyl-Carrier-Protein] Synthase Homolog (rxn30096_c), EC 2.3.1.-, 2.3.1.179, 2.3.1.41
   H+ + hexadecanoyl-acp + Malonyl-acyl-carrierprotein- <-> CO2 + ACP + 3-Oxostearoyl-[acp]  (cytosol)
   Genes: ser:SERP0568

18. 3-oxoacyl-[acyl-carrier-protein] reductase (rxn30175_c), EC 1.1.1.100
   3-Oxostearoyl-[acp] + NADPH + H+ <-> NADP + 3-Hydroxystearoyl-[acp]  (cytosol)
   Genes: ser:SERP0201 or ftr:NE061598_06615 or ser:SERP0797 or mfun:GXM21_03100 or ser:SERP0847 or jeo:JMA_07160

19. 3-Hydroxyacyl-Thioester Dehydratase (rxn30140_c), EC 4.2.1.-
   3-Hydroxystearoyl-[acp] <-> (2E)-Octadecenoyl-[acp] + H2O  (cytosol)
   Genes: ser:SERP1705

20. Trans-Octadec-2-Enoyl-[Acyl-Carrier-Protein] Reductase (rxn25720_c), EC 1.3.1.-, 1.3.1.9
   Stearoyl-[acyl-carrier protein] + NAD <-> NADH + H+ + (2E)-Octadecenoyl-[acp]  (cytosol)
   Genes: ser:SERP0601

21. Fatty-Acid Synthase (rxn31323_c), EC 2.3.1.85, 2.3.1.86, 4.2.1.58
   (R)-3-Hydroxyoctanoyl-[acyl-carrier protein] <-> (2E)-Octenoyl-[acp] + H2O  (cytosol)
   Genes: ser:SERP1705

22. Enoyl-[Acyl-Carrier-Protein] Reductase (Nadph) (N-C8:0) (rxn34718_c), EC 1.3.1.10, 1.3.1.39, 2.3.1.85
   NADPH + H+ + (2E)-Octenoyl-[acp] <-> NADP + Octanoyl-ACP  (cytosol)
   Genes: ser:SERP0601

23. Trans Oct-2-Enoyl-[Acp] Reductase (rxn25746_c), EC 1.3.1.9, 2.3.1.86
   NAD + Octanoyl-ACP <-> NADH + H+ + (2E)-Octenoyl-[acp]  (cytosol)
   Genes: ser:SERP0601

24. Fatty-Acid Synthase (rxn31322_c), EC 2.3.1.85, 2.3.1.86, 4.2.1.58
   D-3-Hydroxyhexanoyl-[acp] <-> (2E)-Hexenoyl-[acp] + H2O  (cytosol)
   Genes: ser:SERP1705

25. Enoyl-[Acyl-Carrier-Protein] Reductase (Nadph) (N-C6:0) (rxn34717_c), EC 1.3.1.10, 1.3.1.39, 2.3.1.85
   NADPH + H+ + (2E)-Hexenoyl-[acp] <-> Hexanoyl-ACP + NADP  (cytosol)
   Genes: ser:SERP0601

26. Trans Hex-2-Enoyl-[Acp]-Reductase (rxn25745_c), EC 1.3.1.9, 2.3.1.86
   NAD + Hexanoyl-ACP <-> NADH + H+ + (2E)-Hexenoyl-[acp]  (cytosol)
   Genes: ser:SERP0601

27. Fatty-Acid Synthase (rxn31324_c), EC 2.3.1.85, 2.3.1.86, 4.2.1.58
   (R)-3-Hydroxydecanoyl-[acyl-carrier protein] <-> (2E)-Decenoyl-[acp] + H2O + H+  (cytosol)
   Genes: ser:SERP1705

28. 2enoyl-acp reductase (c10:0) (rxn31272_c), EC 1.3.1.9, 2.3.1.86
   Decanoyl-ACP + NAD <-> NADH + 2 H+ + (2E)-Decenoyl-[acp]  (cytosol)
   Genes: ser:SERP0601

29. Enoyl-[Acyl-Carrier-Protein] Reductase (Nadph) (N-C10:0) (rxn34709_c), EC 1.3.1.10, 2.3.1.85
   NADPH + 2 H+ + (2E)-Decenoyl-[acp] <-> NADP + Decanoyl-ACP  (cytosol)
   Genes: ser:SERP0601

30. Crotonoyl-[Acyl-Carrier-Protein] Hydratase (rxn31321_c), EC 4.2.1.58
   (R)-3-Hydroxybutanoyl-[acyl-carrier protein] <-> But-2-enoyl-[acyl-carrier protein] + H2O  (cytosol)
   Genes: ser:SERP1705

31. 2enoyl-acp reductase (c4:0) (rxn31253_c), EC 1.3.1.9, 2.3.1.86
   Butyryl-ACP + NAD <-> NADH + 2 H+ + But-2-enoyl-[acyl-carrier protein]  (cytosol)
   Genes: ser:SERP0601

32. Enoyl-[Acyl-Carrier-Protein] Reductase (Nadph) (N-C4:0) (rxn34716_c), EC 1.3.1.10
   NADPH + 2 H+ + But-2-enoyl-[acyl-carrier protein] <-> NADP + Butyryl-ACP  (cytosol)
   Genes: ser:SERP0601

33. Fatty-Acid Synthase (rxn31325_c), EC 2.3.1.85, 2.3.1.86, 4.2.1.58
   D-3-Hydroxydodecanoyl-[acp] <-> (2E)-Dodecenoyl-[acp] + H2O  (cytosol)
   Genes: ser:SERP1705

34. Trans Dodec-2-Enoyl-[Acp] Reductase (rxn25749_c), EC 1.3.1.9, 2.3.1.86
   Dodecanoyl-ACP + NAD <-> NADH + 2 H+ + (2E)-Dodecenoyl-[acp]  (cytosol)
   Genes: ser:SERP0601

35. Enoyl-[Acyl-Carrier-Protein] Reductase (Nadph) (N-C12:0) (rxn34710_c), EC 1.3.1.10, 1.3.1.39, 2.3.1.85
   NADPH + 2 H+ + (2E)-Dodecenoyl-[acp] <-> NADP + Dodecanoyl-ACP  (cytosol)
   Genes: ser:SERP0601

36. Fatty-Acid Synthase (rxn31326_c), EC 2.3.1.85, 2.3.1.86, 4.2.1.59
   HMA <-> (2E)-Tetradecenoyl-[acp] + H2O  (cytosol)
   Genes: ser:SERP1705

37. C-acyltransferase(decarboxylating, oxoacyl- and enoyl-reducing) (rxn31275_c), EC 1.3.1.9, 2.3.1.86
   Myristoyl-ACP + NAD <-> NADH + 2 H+ + (2E)-Tetradecenoyl-[acp]  (cytosol)
   Genes: ser:SERP0601

38. C-acyltransferase(decarboxylating, oxoacyl- and enoyl-reducing and (rxn30116_c), EC 1.3.1.10, 2.3.1.85
   NADP + Myristoyl-ACP <-> NADPH + 2 H+ + (2E)-Tetradecenoyl-[acp]  (cytosol)
   Genes: ser:SERP0601

39. Fatty-Acid Synthase (rxn31327_c), EC 2.3.1.85, 2.3.1.86, 4.2.1.61
   R-3-hydroxypalmitoyl-acyl-carrierprotein- + 2 H+ <-> (2E)-Hexadecenoyl-[acp] + H2O  (cytosol)
   Genes: ser:SERP1705

40. Hexadecanoyl-[Acyl-Carrier Protein:Malonyl-Coa (rxn31887_c), EC 1.3.1.10, 2.3.1.85
   NADPH + H+ + (2E)-Hexadecenoyl-[acp] <-> hexadecanoyl-acp + NADP  (cytosol)
   Genes: ser:SERP0601

41. 2enoyl-acp reductase (c16:0) (rxn31277_c), EC 1.3.1.9, 2.3.1.86
   NAD + hexadecanoyl-acp <-> NADH + H+ + (2E)-Hexadecenoyl-[acp]  (cytosol)
   Genes: ser:SERP0601

42. Acyl-Coenzyme A Ligase (rxn37337_c), EC 6.2.1.3
   Palmitate + ATP + CoA -> Palmitoyl-CoA + PPi + AMP + H+  (cytosol)
   Genes: sepp:SEB_00265

Genes: ser:SERP1264, ser:SERP1169, ser:SERP1170, ser:SERP1087, ser:SERP1088, ser:SERP1263, ser:SERP1705, ser:SERP0201, ftr:NE061598_06615, ser:SERP0797, mfun:GXM21_03100, ser:SERP0847, jeo:JMA_07160, ser:SERP0601, ser:SERP0568, ser:SERP0796, sepp:SEB_00265